Transport, Outer Membrane in an organism or community that the file does not name
Subsystem of mutant_icd (IdunBurgos/SteadierCom-Case-Studies), a genome-scale metabolic model of an organism or community that the file does not name. It holds 57 reactions and 27 genes.
The model file names no subsystems; reactions are grouped by the subsystem or pathway that their identifiers have in BiGG, VMH, KEGG or MetaCyc, so a group may be only a fragment of its pathway.

- Guanine [extracellular space] <=> Guanine [periplasm]. Guanine transport via diffusion (extracellular to periplasm), encoded by tsx.
- Inosine [extracellular space] <=> Inosine [periplasm]. Inosine transport via diffusion (extracellular to periplasm), encoded by tsx.
- Coprogen [extracellular space] + H+ [periplasm] => Coprogen [periplasm] + H+ [cytosol]. Coprogen transport via ton system (extracellular), encoded by fhuE and tonB and exbD and exbB.
- Maltose [extracellular space] => Maltose [periplasm]. MaltoseMaltotriose transport via diffusion (extracellular to periplasm) irreversible, encoded by lamB.
- Fe(III)dicitrate [extracellular space] + H+ [periplasm] => Fe(III)dicitrate [periplasm] + H+ [cytosol]. Ferric-dicitrate transport via ton system (extracellular), encoded by tonB and exbD and exbB and fecA.
- Fe-enterobactin [extracellular space] + H+ [periplasm] => Fe-enterobactin [periplasm] + H+ [cytosol]. Fe-enterobactin transport via ton system (extracellular), encoded by fepA and tonB and exbD and exbB.
- Maltotriose [extracellular space] => Maltotriose [periplasm]. Maltotriose transport via diffusion (extracellular to periplasm) irreversible, encoded by lamB.
- Maltotetraose [extracellular space] => Maltotetraose [periplasm]. MaltotetraoseMaltotriose transport via diffusion (extracellular to periplasm) irreversible, encoded by lamB.
- Maltopentaose [extracellular space] => Maltopentaose [periplasm]. MaltopentaoseMaltotriose transport via diffusion (extracellular to periplasm) irreversible, encoded by lamB.
- Deoxyuridine [extracellular space] <=> Deoxyuridine [periplasm]. Deoxyuridine transport via diffusion (extracellular to periplasm), encoded by tsx.
- Aerobactin minus Fe3 [periplasm] + H+ [periplasm] => Aerobactin minus Fe3 [extracellular space] + H+ [cytosol]. Aerobactin secretion (to extracellular), no gene assigned.
- Uridine [extracellular space] <=> Uridine [periplasm]. Uridine transport via diffusion (extracellular to periplasm), encoded by tsx.
- Dodecanoate (n-C12:0) [extracellular space] => Dodecanoate (n-C12:0) [periplasm]. Fatty acid (dodecanoate) transport via facilitated irreversible diffusion (extracellular to periplasm), encoded by fadL.
- Tetradecanoate (n-C14:0) [extracellular space] => Tetradecanoate (n-C14:0) [periplasm]. Tetradecanoate transport via facilitated irreversible diffusion (extracellular to periplasm), encoded by fadL.
- Hexadecanoate (n-C16:0) [extracellular space] => Hexadecanoate (n-C16:0) [periplasm]. Hexadecanoate transport via facilitated irreversible diffusion (extracellular to periplasm), encoded by fadL.
- Octadecanoate (n-C18:0) [extracellular space] => Octadecanoate (n-C18:0) [periplasm]. Octadecanoate transport via facilitated irreversible diffusion (extracellular to periplasm), encoded by fadL.
- Octadecenoate (n-C18:1) [extracellular space] => Octadecenoate (n-C18:1) [periplasm]. Octadecenoate (n-C18:1) transport via facilitated irreversible diffusion (extracellular to periplasm), encoded by fadL.
- Ferrichrome [extracellular space] + H+ [periplasm] => Ferrichrome [periplasm] + H+ [cytosol]. Ferrichrome transport via ton system (extracellular), encoded by tonB and exbD and exbB and fhuA.
- Aerobactin [extracellular space] + H+ [periplasm] => Aerobactin [periplasm] + H+ [cytosol]. Aerobactin transport via ton system (extracellular), no gene assigned.
- Adenosine [extracellular space] <=> Adenosine [periplasm]. Adenosine transport via diffusion (extracellular to periplasm), encoded by tsx.
- Fe(III)hydroxamate [extracellular space] + H+ [periplasm] => Fe(III)hydroxamate [periplasm] + H+ [cytosol]. Fe(III)hydroxamine transport via ton system (extracellular), encoded by tonB and exbD and exbB and fhuA.
- 1,4-alpha-D-glucan [extracellular space] => 1,4-alpha-D-glucan [periplasm]. 1,4-alpha-D-glucan transport via diffusion (extracellular to periplasm) irreversible (EC 2.4.1.161), encoded by lamB.
- Deoxyadenosine [extracellular space] <=> Deoxyadenosine [periplasm]. Deoxyadenosine transport via diffusion (extracellular to periplasm), encoded by tsx.
- Deoxycytidine [extracellular space] <=> Deoxycytidine [periplasm]. Deoxycytidine transport via diffusion (extracellular to periplasm), encoded by tsx.
- N-Acetylneuraminate [extracellular space] <=> N-Acetylneuraminate [periplasm]. N-acetylneuraminate transport via diffusion (extracellular to periplasm), encoded by nanC or ompF or ompC.
- Cu+ [cytosol] + H+ [extracellular space] => Cu+ [extracellular space] + H+ [cytosol]. Copper transport out via proton antiport, encoded by cusC and cusB and cusF and cusA.
- Tetradecenoate (n-C14:1) [extracellular space] => Tetradecenoate (n-C14:1) [periplasm]. Tetradecenoate transport via facilitated irreversible diffusion (extracellular to periplasm), encoded by fadL.
- Hexadecenoate (n-C16:1) [extracellular space] => Hexadecenoate (n-C16:1) [periplasm]. Hexadecenoate transport via facilitated irreversible diffusion (extracellular to periplasm), encoded by fadL.
- Maltohexaose [extracellular space] => Maltohexaose [periplasm]. Maltohexaose transport via diffusion (extracellular to periplasm) irreversible, encoded by lamB.
- Ferric 2,3-dihydroxybenzoylserine [extracellular space] + H+ [periplasm] => Ferric 2,3-dihydroxybenzoylserine [periplasm] + H+ [cytosol]. Ferric 2,3-dihydroxybenzoylserine transport via ton system (extracellular), encoded by (tonB and exbD and exbB and fiu) or (tonB and exbD and exbB and cirA).
- Generic ferrioxamine-Fe-III [extracellular space] + H+ [periplasm] => Generic ferrioxamine-Fe-III [periplasm] + H+ [cytosol]. Ferroxamine transport via ton system (extracellular), encoded by fhuA and tonB and exbD and exbB.
- D-Glucose [extracellular space] <=> D-Glucose [periplasm]. Glucose transport via diffusion (extracellular to periplasm), encoded by phoE or ompF or ompN or ompC.
- Chloramphenicol [periplasm] + H+ [periplasm] => Chloramphenicol [extracellular space] + H+ [cytosol]. Chloramphenicol transport via TolC system, encoded by (acrA and tolC and acrD) or (acrA and tolC and acrB).
- Fusidic acid [periplasm] + H+ [periplasm] => Fusidic acid [extracellular space] + H+ [cytosol]. Fusidic acid transport via TolC system, encoded by (acrA and tolC and acrB) or (acrA and tolC and acrD).
- H+ [periplasm] + Minocycline [periplasm] => H+ [cytosol] + Minocycline [extracellular space]. Minocycline transport via TolC system, encoded by (acrA and tolC and acrD) or (acrA and tolC and acrB).
- Doxorubicin [periplasm] + H+ [periplasm] => Doxorubicin [extracellular space] + H+ [cytosol]. Doxorubicin transport via TolC system, encoded by (acrA and tolC and acrB) or (acrA and tolC and acrD).
- H+ [periplasm] + Tetracycline [periplasm] => H+ [cytosol] + Tetracycline [extracellular space]. Tetracycline transport via TolC system, encoded by (acrA and tolC and acrD) or (acrA and tolC and acrB).
- 2,3-Dihydroxypropane-1-sulfonate [extracellular space] <=> 2,3-Dihydroxypropane-1-sulfonate [periplasm]. 2,3-dihydroxypropane 1-sulfonate transport via diffusion, encoded by ompL.
- FMN [periplasm] <=> FMN [extracellular space]. FMN transport, outer membrane, encoded by ompF or phoE or ompC or ompN.
- FAD [periplasm] <=> FAD [extracellular space]. FAD transport, outer membrane, encoded by phoE or ompC or ompN or ompF.
- 2 Deoxy D glucose [extracellular space] <=> 2 Deoxy D glucose [periplasm]. 2-Deoxy-D-glucose transport via diffusion (extracellular), encoded by ompN or phoE or ompC or ompF.
- Sulphoquinovose [extracellular space] <=> Sulphoquinovose [periplasm]. Sulphoquinovose transport via diffusion, encoded by ompL.
- Cob(I)alamin [extracellular space] + H+ [periplasm] => Cob(I)alamin [periplasm] + H+ [cytosol]. Cob(1)alamin transport via ton system (extermal), encoded by tonB and exbD and exbB and btuB.
- Cobinamide [extracellular space] + H+ [periplasm] => Cobinamide [periplasm] + H+ [cytosol]. Cobinamide transport via ton system (extermal), encoded by tonB and exbD and exbB and btuB.
- 1-O-methyl-Beta-D-glucuronate [extracellular space] <=> 1-O-methyl-Beta-D-glucuronate [periplasm]. 1-O-methyl-Beta-D-glucuronate via diffusion (extracellular), encoded by ompN or phoE or ompC or ompF.
- (2R,4S)-2-methyl-2,3,3,4-tetrahydroxytetrahydrofuran [extracellular space] <=> (2R,4S)-2-methyl-2,3,3,4-tetrahydroxytetrahydrofuran [periplasm]. Ai2 transport, outer membrane, encoded by ompC or ompF or phoE or ompN.
- Cesium ion [extracellular space] <=> Cesium ion [periplasm]. Cesium transport via diffusion, encoded by ompF or ompC or phoE or ompN.
- Adenosylcobalamin [extracellular space] + H+ [periplasm] => Adenosylcobalamin [periplasm] + H+ [cytosol]. Adenosylcobalimin transport via ton system (extermal), encoded by tonB and exbD and exbB and btuB.
- Methylphosphonic acid [extracellular space] <=> Methylphosphonic acid [periplasm]. Methylphosphonic acid transport via diffusion (extracellular to periplasm), encoded by ompF or phoE or ompC or ompN.
- 4-aminobenzoyl-glutamate [extracellular space] <=> 4-aminobenzoyl-glutamate [periplasm]. P-aminobenzoyl glutamate transport via diffusion (extracellular to periplasm), encoded by phoE or ompN or ompC or ompF.
- Rifampin [extracellular space] <=> Rifampin [periplasm]. Rifampin transport via diffusion (extracellular to periplasm), spontaneous (no gene).
- H+ [periplasm] + Rifampin [periplasm] => H+ [cytosol] + Rifampin [extracellular space]. Rifampin transport via TolC system, encoded by (acrA and tolC and acrB) or (acrA and tolC and acrD).
- H+ [periplasm] + Novobiocin [periplasm] => H+ [cytosol] + Novobiocin [extracellular space]. Novobiocin transport via TolC system, encoded by (acrA and tolC and acrD) or (acrA and tolC and acrB).
- Novobiocin [extracellular space] <=> Novobiocin [periplasm]. Novobiocin transport via diffusion (extracellular to periplasm), spontaneous (no gene).
Boundary reactions, periplasm, leaves the system: Protoheme.
Boundary reactions, extracellular space, leaves the system: Myo-Inositol hexakisphosphate.
Boundary reactions, extracellular space, both ways: Methane.